Isoquinoline alkaloid biosynthesis in Brachyspira pilosicoli WesB
Subsystem of Path2Models BMID000000142505, a genome-scale metabolic model of Brachyspira pilosicoli WesB. It holds 2 reactions and 2 genes.
The model assigns no subsystems; reactions are grouped by the KEGG pathway of their KEGG reaction, so a group may be only a fragment of its pathway. Arrows are two-way because the pipeline did not curate directions.

reaction | equation | compartment | EC | gene rule | PMID
L-tyrosine:2-oxoglutarate aminotransferase | 2-oxoglutarate + L-tyrosine zwitterion <=> 3-(4-hydroxyphenyl)pyruvate + L-glutamate | intracellular | 2.6.1.1, 2.6.1.5, 2.6.1.57, 2.6.1.9 | WESB_1083 or WESB_1874 | -
L-Tyrosine:oxygen oxidoreductase (deaminating) | H(+) + H2O + dioxygen + L-tyrosine zwitterion <=> H(+) + NH4(+) + 3-(4-hydroxyphenyl)pyruvate + hydrogen peroxide | intracellular | 1.4.3.2 | WESB_1083 or WESB_1874 | -